# Metabolic pathways - Hyphomonadaceae bacterium UKL13-1 (part 3 of 7)
KEGG pathway hbc01100
Organism: Hyphomonadaceae bacterium UKL13-1 (Prokaryotes > Bacteria > Alphaproteobacteria > unclassified Hyphomonadaceae)
Projected from a reference pathway through KEGG orthologs, so not all of it need apply to this organism.

## Proline biosynthesis, glutamate => proline (module M00015, complete in this genome)
Step 2: L-Glutamyl 5-phosphate <=> L-Glutamate 5-semialdehyde. L-Glutamate 5-semialdehyde + Orthophosphate + NADP+ <=> L-Glutamyl 5-phosphate + NADPH + H+ (R03313, EC 1.2.1.41). Catalysed by glutamate-5-semialdehyde dehydrogenase: proA (AEM38_00475).
Step 3: L-Glutamate 5-semialdehyde <=> (S)-1-Pyrroline-5-carboxylate. L-Glutamate 5-semialdehyde <=> (S)-1-Pyrroline-5-carboxylate + H2O (R03314). Non-enzymatic.
Step 4: (S)-1-Pyrroline-5-carboxylate <=> L-Proline. L-Proline + NADP+ <=> (S)-1-Pyrroline-5-carboxylate + NADPH + H+ (R01251, EC 1.5.1.2). Catalysed by pyrroline-5-carboxylate reductase: AEM38_09500.

## Propanoyl-CoA metabolism, propanoyl-CoA => succinyl-CoA (module M00741, complete in this genome)
Step 1: Propanoyl-CoA <=> (S)-Methylmalonyl-CoA. ATP + Propanoyl-CoA + HCO3- <=> ADP + Orthophosphate + (S)-Methylmalonyl-CoA (R01859, EC 6.4.1.3). Catalysed by propionyl-CoA carboxylase alpha subunit: AEM38_08415; propionyl-CoA carboxylase beta subunit: AEM38_06200.
Step 2: (S)-Methylmalonyl-CoA <=> (R)-Methylmalonyl-CoA. (R)-Methylmalonyl-CoA <=> (S)-Methylmalonyl-CoA (R02765, EC 5.1.99.1). Catalysed by methylmalonyl-CoA/ethylmalonyl-CoA epimerase: AEM38_05570.
Step 3: (R)-Methylmalonyl-CoA <=> Succinyl-CoA (R00833, EC 5.4.99.2). Catalysed by methylmalonyl-CoA mutase: AEM38_04470, AEM38_04475.

## Arginine biosynthesis, ornithine => arginine (module M00844, complete in this genome)
Step 1: Carbamoyl phosphate + L-Ornithine <=> L-Citrulline. Carbamoyl phosphate + L-Ornithine <=> Orthophosphate + L-Citrulline (R01398, EC 2.1.3.3). Catalysed by ornithine carbamoyltransferase: AEM38_02735.
Step 2: L-Citrulline + L-Aspartate <=> N-(L-Arginino)succinate. ATP + L-Citrulline + L-Aspartate <=> AMP + Diphosphate + N-(L-Arginino)succinate (R01954, EC 6.3.4.5). Catalysed by argininosuccinate synthase: AEM38_13240.
Step 3: N-(L-Arginino)succinate <=> L-Arginine + Fumarate. N-(L-Arginino)succinate <=> Fumarate + L-Arginine (R01086, EC 4.3.2.1). Catalysed by argininosuccinate lyase: AEM38_10835.

## GDP-Man biosynthesis, Fru-6P => GDP-Man (module M01000, complete in this genome)
Step 1: D-Fructose 6-phosphate <=> D-Mannose 6-phosphate. D-Mannose 6-phosphate <=> D-Fructose 6-phosphate (R00772, EC 5.3.1.8). Catalysed by mannose-1-phosphate guanylyltransferase / mannose-6-phosphate isomerase: AEM38_13170.
Step 2: D-Mannose 6-phosphate <=> D-Mannose 1-phosphate (R01818, EC 5.4.2.8). Catalysed by phosphomannomutase / phosphoglucomutase: AEM38_13160.
Step 3: D-Mannose 1-phosphate <=> GDP-mannose. GTP + D-Mannose 1-phosphate <=> Diphosphate + GDP-mannose (R00885, EC 2.7.7.13). Catalysed by mannose-1-phosphate guanylyltransferase / mannose-6-phosphate isomerase: AEM38_13170.

## Cysteine biosynthesis, serine => cysteine (module M00021, complete in this genome)
Step 1: L-Serine <=> O-Acetyl-L-serine. L-Serine + Acetyl-CoA <=> O-Acetyl-L-serine + CoA (R00586, EC 2.3.1.30). Catalysed by serine O-acetyltransferase: AEM38_09160.
Step 2: O-Acetyl-L-serine + Hydrogen sulfide <=> L-Cysteine. O-Acetyl-L-serine + Hydrogen sulfide <=> L-Cysteine + Acetate (R00897, EC 2.5.1.47). Catalysed by cysteine synthase: AEM38_14765, AEM38_15765.

## Glutathione biosynthesis, glutamate => glutathione (module M00118, complete in this genome)
Step 1: L-Glutamate <=> gamma-L-Glutamyl-L-cysteine. ATP + L-Glutamate + L-Cysteine <=> ADP + Orthophosphate + gamma-L-Glutamyl-L-cysteine (R00894, EC 6.3.2.2). Catalysed by glutamate---cysteine ligase: AEM38_09425.
Step 2: gamma-L-Glutamyl-L-cysteine <=> Glutathione. ATP + gamma-L-Glutamyl-L-cysteine + Glycine <=> ADP + Orthophosphate + Glutathione (R00497, EC 6.3.2.3). Catalysed by glutathione synthase: AEM38_15855.

## UDP-Gal biosynthesis, Gal => UDP-Gal (module M00554, complete in this genome)
Step 1: alpha-D-Galactose <=> alpha-D-Galactose 1-phosphate. ATP + alpha-D-Galactose <=> ADP + alpha-D-Galactose 1-phosphate (R01092, EC 2.7.1.6). Catalysed by galactokinase: AEM38_16095.
Step 2: alpha-D-Galactose 1-phosphate <=> UDP-alpha-D-galactose. UDP-glucose + alpha-D-Galactose 1-phosphate <=> D-Glucose 1-phosphate + UDP-alpha-D-galactose (R00955, EC 2.7.7.12). Catalysed by UDPglucose--hexose-1-phosphate uridylyltransferase: AEM38_16090.

## CAM (Crassulacean acid metabolism), light (module M00169, complete in this genome)
Step 1: (S)-Malate <=> Pyruvate + CO2. (S)-Malate + NADP+ <=> Pyruvate + CO2 + NADPH + H+ (R00216, EC 1.1.1.40). Catalysed by malate dehydrogenase (oxaloacetate-decarboxylating)(NADP+): AEM38_14460.
Step 2: Pyruvate <=> Phosphoenolpyruvate. ATP + Pyruvate + Orthophosphate <=> AMP + Phosphoenolpyruvate + Diphosphate (R00206, EC 2.7.9.1). Catalysed by pyruvate, orthophosphate dikinase: AEM38_08770.

## Proline degradation, proline => glutamate (module M00970, complete in this genome)
Step 1: L-Proline <=> (S)-1-Pyrroline-5-carboxylate. L-Proline + Quinone <=> (S)-1-Pyrroline-5-carboxylate + Hydroquinone (R01253, EC 1.5.5.2). Catalysed by RHH-type transcriptional regulator, proline utilization regulon repressor / proline dehydrogenase / delta 1-pyrroline-5-carboxylate dehydrogenase: AEM38_15920.
Step 2: (S)-1-Pyrroline-5-carboxylate <=> L-Glutamate 5-semialdehyde. L-Glutamate 5-semialdehyde <=> (S)-1-Pyrroline-5-carboxylate + H2O (R03314). Non-enzymatic.
Step 3: L-Glutamate 5-semialdehyde <=> L-Glutamate. L-Glutamate 5-semialdehyde + NADP+ + H2O <=> L-Glutamate + NADPH + H+ (R13148, EC 1.2.1.88). Catalysed by RHH-type transcriptional regulator, proline utilization regulon repressor / proline dehydrogenase / delta 1-pyrroline-5-carboxylate dehydrogenase: AEM38_15920.

## GDP-L-Fuc biosynthesis, GDP-Man => GDP-L-Fuc (module M01016, complete in this genome)
Step 1: GDP-mannose <=> GDP-4-dehydro-6-deoxy-D-mannose. GDP-mannose <=> GDP-4-dehydro-6-deoxy-D-mannose + H2O (R00888, EC 4.2.1.47). Catalysed by GDPmannose 4,6-dehydratase: AEM38_13805.
Step 2: GDP-4-dehydro-6-deoxy-D-mannose <=> GDP-L-fucose. GDP-L-fucose + NADP+ <=> GDP-4-dehydro-6-deoxy-D-mannose + NADPH + H+ (R05692, EC 1.1.1.271). Catalysed by GDP-L-fucose synthase: AEM38_13815.

## UDP-GlcA/GalA biosynthesis, UDP-Glc => UDP-GlcA => UDP-GalA (module M00999, complete in this genome)
Step 1: UDP-glucose <=> UDP-glucuronate. UDP-glucose + H2O + 2 NAD+ <=> UDP-glucuronate + 2 NADH + 2 H+ (R00286, EC 1.1.1.22). Catalysed by UDPglucose 6-dehydrogenase: AEM38_13185, AEM38_13795.
Step 2: UDP-glucuronate <=> UDP-D-galacturonate (R01385, EC 5.1.3.6). Catalysed by UDP-glucuronate 4-epimerase: AEM38_13535.

## Ethylmalonyl pathway (module M00373, partly present)
Step 1: Acetyl-CoA <=> Acetoacetyl-CoA. Reaction R00238 (AEM38_00155, AEM38_00220, AEM38_02090, AEM38_04075, AEM38_06130, AEM38_08325, AEM38_14275), as in step 28 of module M00087.
Step 2: Acetoacetyl-CoA <=> (R)-3-Hydroxybutanoyl-CoA. (R)-3-Hydroxybutanoyl-CoA + NADP+ <=> Acetoacetyl-CoA + NADPH + H+ (R01977, EC 1.1.1.36). Catalysed by acetoacetyl-CoA reductase: AEM38_14805.
Step 3: (R)-3-Hydroxybutanoyl-CoA <=> Crotonoyl-CoA. (R)-3-Hydroxybutanoyl-CoA <=> Crotonoyl-CoA + H2O (R03027, EC 4.2.1.55). Catalysed by 3-hydroxybutyryl-CoA dehydratase: AEM38_00655.
Step 4: Crotonoyl-CoA <=> (2S)-Ethylmalonyl-CoA. (2S)-Ethylmalonyl-CoA + NADP+ <=> Crotonoyl-CoA + CO2 + NADPH + H+ (R09291, EC 1.3.1.85). Catalysed by crotonyl-CoA carboxylase/reductase: AEM38_09265.
Step 5: (2S)-Ethylmalonyl-CoA <=> (2R)-Ethylmalonyl-CoA (R09979, EC 5.1.99.1). Catalysed by methylmalonyl-CoA/ethylmalonyl-CoA epimerase: AEM38_05570.
Step 6: (2R)-Ethylmalonyl-CoA <=> (2S)-Methylsuccinyl-CoA (R09292, EC 5.4.99.63). Catalysed by ethylmalonyl-CoA mutase: AEM38_09250.
Step 7: (2S)-Methylsuccinyl-CoA <=> 2-Methylfumaryl-CoA. (2S)-Methylsuccinyl-CoA + Electron-transferring flavoprotein <=> 2-Methylfumaryl-CoA + Reduced electron-transferring flavoprotein (R09293, EC 1.3.8.12). Catalysed by (2S)-methylsuccinyl-CoA dehydrogenase: AEM38_11365.
Step 8: 2-Methylfumaryl-CoA <=> L-erythro-3-Methylmalyl-CoA. L-erythro-3-Methylmalyl-CoA <=> 2-Methylfumaryl-CoA + H2O (R05076, EC 4.2.1.148). Catalysed by 2-methylfumaryl-CoA hydratase: AEM38_13390.
Step 9: L-erythro-3-Methylmalyl-CoA <=> Propanoyl-CoA + Glyoxylate. Propanoyl-CoA + Glyoxylate <=> L-erythro-3-Methylmalyl-CoA (R00934, EC 4.1.3.24). Catalysed by malyl-CoA/(S)-citramalyl-CoA lyase: AEM38_14745.
Step 10: Glyoxylate <=> L-Malyl-CoA. L-Malyl-CoA <=> Acetyl-CoA + Glyoxylate (R00473, EC 4.1.3.24). Catalysed by malyl-CoA/(S)-citramalyl-CoA lyase: AEM38_14745.
Step 11: L-Malyl-CoA <=> (S)-Malate. Reaction R10612. No gene is listed for this step.
Step 12: From the product of step 9: Propanoyl-CoA <=> (S)-Methylmalonyl-CoA. Reaction R01859 (AEM38_08415, AEM38_06200), as in step 1 of module M00741.
Step 13: (S)-Methylmalonyl-CoA <=> (R)-Methylmalonyl-CoA. Reaction R02765 (AEM38_05570), as in step 2 of module M00741.
Step 14: (R)-Methylmalonyl-CoA <=> Succinyl-CoA. Reaction R00833 (AEM38_04470, AEM38_04475), as in step 3 of module M00741.

## 3-Hydroxypropionate bi-cycle (module M00376, partly present)
Step 1: Acetyl-CoA <=> Malonyl-CoA. Reaction R00742 (AEM38_07815, AEM38_01420, AEM38_00135, AEM38_07810), as in step 1 of module M00082.
Step 2: Malonyl-CoA <=> 3-Oxopropanoate. Reaction R00740. No gene is listed for this step.
Step 3: 3-Oxopropanoate <=> 3-Hydroxypropanoate. 3-Hydroxypropanoate + NADP+ <=> 3-Oxopropanoate + NADPH + H+ (R09289, EC 1.1.1.-). Catalysed by 3-hydroxypropanoate dehydrogenase: AEM38_14305.
Step 4: 3-Hydroxypropanoate <=> 3-Hydroxypropionyl-CoA. Reaction R09286. No gene is listed for this step.
Step 5: 3-Hydroxypropionyl-CoA <=> Propenoyl-CoA. 3-Hydroxypropionyl-CoA <=> Propenoyl-CoA + H2O (R03045, EC 4.2.1.17). Catalysed by enoyl-CoA hydratase: AEM38_10715; 3-hydroxyacyl-CoA dehydrogenase / enoyl-CoA hydratase / 3-hydroxybutyryl-CoA epimerase: AEM38_04070.
Step 6: Propenoyl-CoA <=> Propanoyl-CoA. Reaction R00919. No gene is listed for this step.
Step 7: Propanoyl-CoA <=> (S)-Methylmalonyl-CoA. Reaction R01859 (AEM38_08415, AEM38_06200), as in step 1 of module M00741.
Step 8: (S)-Methylmalonyl-CoA <=> (R)-Methylmalonyl-CoA. Reaction R02765 (AEM38_05570), as in step 2 of module M00741.
Step 9: (R)-Methylmalonyl-CoA <=> Succinyl-CoA. Reaction R00833 (AEM38_04470, AEM38_04475), as in step 3 of module M00741.
Step 10: Succinyl-CoA <=> Succinate. Reaction R00406. No gene is listed for this step.
Step 11: Succinate <=> Fumarate. Reaction R02164 (AEM38_13455, AEM38_11950, AEM38_13445, AEM38_13450), as in step 8 of module M00009.
Step 12: Fumarate <=> (S)-Malate. Reaction R01082 (fumC), as in step 9 of module M00009.
Step 13: (S)-Malate <=> L-Malyl-CoA. Reaction R00406. No gene is listed for this step.
Step 14: L-Malyl-CoA <=> Acetyl-CoA + Glyoxylate. Reaction R00473 (AEM38_14745), as in step 10 of module M00373.
Step 15: From the product of step 6: Propanoyl-CoA <=> L-erythro-3-Methylmalyl-CoA. Reaction R00934 (AEM38_14745), as in step 9 of module M00373.
Step 16: L-erythro-3-Methylmalyl-CoA <=> 2-Methylfumaryl-CoA. Reaction R05076 (AEM38_13390), as in step 8 of module M00373.
Step 17: 2-Methylfumaryl-CoA <=> 3-Methylfumaryl-CoA. Reaction R09283. No gene is listed for this step.
Step 18: 3-Methylfumaryl-CoA <=> (3S)-Citramalyl-CoA. Reaction R09282. No gene is listed for this step.
Step 19: (3S)-Citramalyl-CoA <=> Acetyl-CoA + Pyruvate (R00237, EC 4.1.3.25). Catalysed by malyl-CoA/(S)-citramalyl-CoA lyase: AEM38_14745; (S)-citramalyl-CoA lyase: AEM38_15995.

## Reductive pentose phosphate cycle (Calvin cycle) (module M00165, partly present)
Step 1: CO2 + D-Ribulose 1,5-bisphosphate <=> 3-Phospho-D-glycerate. Reaction R00024. No gene is listed for this step.
Step 2: 3-Phospho-D-glycerate <=> 3-Phospho-D-glyceroyl phosphate. ATP + 3-Phospho-D-glycerate <=> ADP + 3-Phospho-D-glyceroyl phosphate (R01512, EC 2.7.2.3). Catalysed by phosphoglycerate kinase: pgk (AEM38_13010).
Step 3: 3-Phospho-D-glyceroyl phosphate <=> D-Glyceraldehyde 3-phosphate. D-Glyceraldehyde 3-phosphate + Orthophosphate + NAD+ <=> 3-Phospho-D-glyceroyl phosphate + NADH + H+ (R01061, EC 1.2.1.12). Catalysed by glyceraldehyde 3-phosphate dehydrogenase (phosphorylating): gapA (AEM38_13020).
Step 4: D-Glyceraldehyde 3-phosphate <=> Glycerone phosphate (R01015, EC 5.3.1.1). Catalysed by triosephosphate isomerase (TIM): AEM38_07615.
Step 5: D-Glyceraldehyde 3-phosphate + Glycerone phosphate <=> D-Fructose 1,6-bisphosphate. D-Fructose 1,6-bisphosphate <=> Glycerone phosphate + D-Glyceraldehyde 3-phosphate (R01068, EC 4.1.2.13). Catalysed by fructose-bisphosphate aldolase, class I: AEM38_13005.
Step 6: D-Fructose 1,6-bisphosphate <=> D-Fructose 6-phosphate. D-Fructose 1,6-bisphosphate + H2O <=> D-Fructose 6-phosphate + Orthophosphate (R00762, EC 3.1.3.11). Catalysed by fructose-1,6-bisphosphatase II / sedoheptulose-1,7-bisphosphatase: glpX (AEM38_07450).
Step 7: D-Fructose 6-phosphate + D-Glyceraldehyde 3-phosphate <=> D-Erythrose 4-phosphate + D-Xylulose 5-phosphate. Reaction R01067 (AEM38_13485), as in step 1 of module M00007.
Step 8: D-Erythrose 4-phosphate + Glycerone phosphate <=> Sedoheptulose 1,7-bisphosphate. Sedoheptulose 1,7-bisphosphate <=> Glycerone phosphate + D-Erythrose 4-phosphate (R01829, EC 4.1.2.13). Catalysed by fructose-bisphosphate aldolase, class I: AEM38_13005.
Step 9: From the product of step 7: D-Erythrose 4-phosphate + D-Fructose 6-phosphate <=> Sedoheptulose 7-phosphate + D-Glyceraldehyde 3-phosphate. Reaction R08575 (AEM38_13175), as in step 2 of module M00007.
Step 10: From the product of step 8: Sedoheptulose 1,7-bisphosphate <=> Sedoheptulose 7-phosphate. Sedoheptulose 1,7-bisphosphate + H2O <=> Sedoheptulose 7-phosphate + Orthophosphate (R01845, EC 3.1.3.11, 3.1.3.37). Catalysed by fructose-1,6-bisphosphatase II / sedoheptulose-1,7-bisphosphatase: glpX.
Step 11: Sedoheptulose 7-phosphate + D-Glyceraldehyde 3-phosphate <=> D-Ribose 5-phosphate + D-Xylulose 5-phosphate. Reaction R01641 (AEM38_13485), as in step 3 of module M00007.
Step 12: D-Ribose 5-phosphate <=> D-Ribulose 5-phosphate. Reaction R01056 (AEM38_05770, AEM38_02825), as in step 5 of module M00007.
Step 13: From the product of step 11: D-Xylulose 5-phosphate <=> D-Ribulose 5-phosphate. Reaction R01529 (AEM38_13200), as in step 4 of module M00007.
Step 14: D-Ribulose 5-phosphate <=> D-Ribulose 1,5-bisphosphate. Reaction R01523. No gene is listed for this step.

## Tetrahydrofolate biosynthesis, GTP => THF (module M00126, partly present)
Step 1: GTP <=> Formamidopyrimidine nucleoside triphosphate. Reaction R00428 (AEM38_01770), as in step 1 of module M00988.
Step 2: Formamidopyrimidine nucleoside triphosphate <=> 2,5-Diaminopyrimidine nucleoside triphosphate. Reaction R05046 (AEM38_01770), as in step 2 of module M00988.
Step 3: 2,5-Diaminopyrimidine nucleoside triphosphate <=> 2,5-Diamino-6-(5'-triphosphoryl-3',4'-trihydroxy-2'-oxopentyl)-amino-4-oxopyrimidine. Reaction R05048 (AEM38_01770), as in step 3 of module M00988.
Step 4: 2,5-Diamino-6-(5'-triphosphoryl-3',4'-trihydroxy-2'-oxopentyl)-amino-4-oxopyrimidine <=> 7,8-Dihydroneopterin 3'-triphosphate. Reaction R04639 (AEM38_01770), as in step 4 of module M00988.
Step 5: 7,8-Dihydroneopterin 3'-triphosphate <=> Dihydroneopterin phosphate. Reaction R04638. No gene is listed for this step.
Step 6: Dihydroneopterin phosphate <=> 7,8-Dihydroneopterin. Reaction R04621. No gene is listed for this step.
Alternative to steps 5-6: 7,8-Dihydroneopterin 3'-triphosphate <=> 7,8-Dihydroneopterin. 7,8-Dihydroneopterin 3'-triphosphate + 3 H2O <=> 7,8-Dihydroneopterin + 3 Orthophosphate (R04620, EC 3.1.3.1). Catalysed by alkaline phosphatase D: AEM38_00430, AEM38_03250, AEM38_11635, AEM38_12050.
Step 7: 7,8-Dihydroneopterin <=> 6-(Hydroxymethyl)-7,8-dihydropterin. 7,8-Dihydroneopterin <=> Glycolaldehyde + 6-(Hydroxymethyl)-7,8-dihydropterin (R03504, EC 4.1.2.25). Catalysed by 7,8-dihydroneopterin aldolase/epimerase/oxygenase: AEM38_09450.
Step 8: 6-(Hydroxymethyl)-7,8-dihydropterin <=> 6-Hydroxymethyl-7,8-dihydropterin diphosphate. Reaction R03503. No gene is listed for this step.
Step 9: From the product of step 7: 6-(Hydroxymethyl)-7,8-dihydropterin <=> Dihydropteroate. 6-(Hydroxymethyl)-7,8-dihydropterin + 4-Aminobenzoate <=> Dihydropteroate + H2O (R03066, EC 2.5.1.15). Catalysed by dihydropteroate synthase: AEM38_02705.
Step 10: From the product of step 8: 6-Hydroxymethyl-7,8-dihydropterin diphosphate <=> Dihydropteroate. 6-Hydroxymethyl-7,8-dihydropterin diphosphate + 4-Aminobenzoate <=> Diphosphate + Dihydropteroate (R03067, EC 2.5.1.15). Catalysed by dihydropteroate synthase: AEM38_02705.
Step 11: Dihydropteroate <=> Dihydrofolate. ATP + Dihydropteroate + L-Glutamate <=> ADP + Orthophosphate + Dihydrofolate (R02237, EC 6.3.2.12, 6.3.2.17). Catalysed by dihydrofolate synthase / folylpolyglutamate synthase: AEM38_16105.
Step 12: Dihydrofolate <=> Tetrahydrofolate. Tetrahydrofolate + NAD+ <=> Dihydrofolate + NADH + H+ (R00936, EC 1.5.1.3). Catalysed by dihydrofolate reductase: AEM38_03420. Alternatively: Tetrahydrofolate + NADP+ <=> Dihydrofolate + NADPH + H+ (R00939, EC 1.5.1.3). Catalysed by dihydrofolate reductase: AEM38_03420.

## KDO2-lipid A biosynthesis, Raetz pathway, LpxL-LpxM type (module M00060, partly present)
Step 1: UDP-N-acetyl-alpha-D-glucosamine <=> UDP-3-O-(3-hydroxytetradecanoyl)-N-acetylglucosamine. (3R)-3-Hydroxytetradecanoyl-[acyl-carrier protein] + UDP-N-acetyl-alpha-D-glucosamine <=> Acyl-carrier protein + UDP-3-O-(3-hydroxytetradecanoyl)-N-acetylglucosamine (R04567, EC 2.3.1.129). Catalysed by UDP-N-acetylglucosamine acyltransferase: AEM38_08835.
Step 2: UDP-3-O-(3-hydroxytetradecanoyl)-N-acetylglucosamine <=> UDP-3-O-(3-hydroxytetradecanoyl)-D-glucosamine. UDP-3-O-(3-hydroxytetradecanoyl)-N-acetylglucosamine + H2O <=> UDP-3-O-(3-hydroxytetradecanoyl)-D-glucosamine + Acetate (R04587, EC 3.5.1.108). Catalysed by UDP-3-O-[3-hydroxymyristoyl] N-acetylglucosamine deacetylase: AEM38_04895.
Step 3: UDP-3-O-(3-hydroxytetradecanoyl)-D-glucosamine <=> UDP-2,3-bis(3-hydroxytetradecanoyl)glucosamine. UDP-3-O-(3-hydroxytetradecanoyl)-D-glucosamine + (3R)-3-Hydroxytetradecanoyl-[acyl-carrier protein] <=> UDP-2,3-bis(3-hydroxytetradecanoyl)glucosamine + Acyl-carrier protein (R04550, EC 2.3.1.191). Catalysed by UDP-3-O-[3-hydroxymyristoyl] glucosamine N-acyltransferase: AEM38_08845.
Step 4: UDP-2,3-bis(3-hydroxytetradecanoyl)glucosamine <=> Lipid X. UDP-2,3-bis(3-hydroxytetradecanoyl)glucosamine + H2O <=> UMP + Lipid X (R04549, EC 3.6.1.54). Catalysed by UDP-2,3-diacylglucosamine hydrolase: AEM38_08830.
Step 5: UDP-2,3-bis(3-hydroxytetradecanoyl)glucosamine + Lipid X <=> Lipid A disaccharide. UDP-2,3-bis(3-hydroxytetradecanoyl)glucosamine + Lipid X <=> UDP + Lipid A disaccharide (R04606, EC 2.4.1.182). Catalysed by lipid-A-disaccharide synthase: AEM38_08825.
Step 6: Lipid A disaccharide <=> 2,3,2'3'-Tetrakis(3-hydroxytetradecanoyl)-D-glucosaminyl-1,6-beta-D-glucosamine 1,4'-bisphosphate. ATP + Lipid A disaccharide <=> ADP + 2,3,2'3'-Tetrakis(3-hydroxytetradecanoyl)-D-glucosaminyl-1,6-beta-D-glucosamine 1,4'-bisphosphate (R04657, EC 2.7.1.130). Catalysed by tetraacyldisaccharide 4'-kinase: AEM38_08445.
Step 7: 2,3,2'3'-Tetrakis(3-hydroxytetradecanoyl)-D-glucosaminyl-1,6-beta-D-glucosamine 1,4'-bisphosphate <=> 3-Deoxy-D-manno-octulosonyl-lipid IV(A). 2,3,2'3'-Tetrakis(3-hydroxytetradecanoyl)-D-glucosaminyl-1,6-beta-D-glucosamine 1,4'-bisphosphate + CMP-3-deoxy-D-manno-octulosonate <=> 3-Deoxy-D-manno-octulosonyl-lipid IV(A) + CMP (R04658, EC 2.4.99.12). Catalysed by 3-deoxy-D-manno-octulosonic-acid transferase: AEM38_08450.
Step 8: 3-Deoxy-D-manno-octulosonyl-lipid IV(A) <=> KDO2-lipid IVA. 3-Deoxy-D-manno-octulosonyl-lipid IV(A) + CMP-3-deoxy-D-manno-octulosonate <=> KDO2-lipid IVA + CMP (R05074, EC 2.4.99.13). Catalysed by 3-deoxy-D-manno-octulosonic-acid transferase: AEM38_08450.
Step 9: KDO2-lipid IVA <=> Lauroyl-KDO2-lipid IV(A). Dodecanoyl-[acyl-carrier protein] + KDO2-lipid IVA <=> Lauroyl-KDO2-lipid IV(A) + Acyl-carrier protein (R05146, EC 2.3.1.241). Catalysed by Kdo2-lipid IVA lauroyltransferase/acyltransferase: AEM38_08440.
Step 10: Lauroyl-KDO2-lipid IV(A) <=> KDO2-lipid A. Reaction R05075. No gene is listed for this step.

## Methionine biosynthesis, aspartate => homoserine => methionine (module M00017, partly present)
Step 1: L-Aspartate <=> 4-Phospho-L-aspartate. Reaction R00480 (AEM38_04165), as in step 1 of module M00016.
Step 2: 4-Phospho-L-aspartate <=> L-Aspartate 4-semialdehyde. Reaction R02291 (AEM38_13365), as in step 2 of module M00016.
Step 3: L-Aspartate 4-semialdehyde <=> L-Homoserine. Reaction R01773 (AEM38_07455), as in step 3 of module M00018. Alternatively: Reaction R01775 (AEM38_07455), as in step 3 of module M00018.
Step 4: L-Homoserine <=> O-Succinyl-L-homoserine. Succinyl-CoA + L-Homoserine <=> CoA + O-Succinyl-L-homoserine (R01777, EC 2.3.1.46). Catalysed by homoserine O-acetyltransferase/O-succinyltransferase: metX (AEM38_10810).
Step 5: O-Succinyl-L-homoserine <=> L-Cystathionine. Reaction R03260. No gene is listed for this step.
Step 6: From the product of step 3: L-Homoserine <=> O-Phospho-L-homoserine. Reaction R01771 (AEM38_10420), as in step 4 of module M00018.
Step 7: O-Phospho-L-homoserine <=> L-Cystathionine. Reaction R13363. No gene is listed for this step.
Step 8: L-Cystathionine <=> L-Homocysteine. L-Cystathionine + H2O <=> L-Homocysteine + Ammonia + Pyruvate (R01286, EC 4.4.1.13). Catalysed by cysteine-S-conjugate beta-lyase: AEM38_10610.
Step 9: L-Homocysteine <=> L-Methionine. 5-Methyltetrahydrofolate + L-Homocysteine <=> Tetrahydrofolate + L-Methionine (R00946, EC 2.1.1.13). Catalysed by 5-methyltetrahydrofolate--homocysteine methyltransferase: AEM38_06720, AEM38_06725. Alternatively: 5-Methyltetrahydropteroyltri-L-glutamate + L-Homocysteine <=> Tetrahydropteroyltri-L-glutamate + L-Methionine (R04405, EC 2.1.1.14). Catalysed by 5-methyltetrahydropteroyltriglutamate--homocysteine methyltransferase: AEM38_03130.

## Riboflavin biosynthesis, plants and bacteria, GTP => riboflavin/FMN/FAD (module M00125, partly present)
Step 1: GTP <=> 2,5-Diamino-6-(5-phospho-D-ribosylamino)pyrimidin-4(3H)-one. GTP + 4 H2O <=> Formate + 2,5-Diamino-6-(5-phospho-D-ribosylamino)pyrimidin-4(3H)-one + 2 Orthophosphate (R00425, EC 3.5.4.25). Catalysed by 3,4-dihydroxy 2-butanone 4-phosphate synthase / GTP cyclohydrolase II: AEM38_06995.
Step 2: 2,5-Diamino-6-(5-phospho-D-ribosylamino)pyrimidin-4(3H)-one <=> 5-Amino-6-(5'-phosphoribosylamino)uracil. 2,5-Diamino-6-(5-phospho-D-ribosylamino)pyrimidin-4(3H)-one + H2O <=> 5-Amino-6-(5'-phosphoribosylamino)uracil + Ammonia (R03459, EC 3.5.4.26). Catalysed by diaminohydroxyphosphoribosylaminopyrimidine deaminase / 5-amino-6-(5-phosphoribosylamino)uracil reductase: AEM38_07335.
Step 3: 5-Amino-6-(5'-phosphoribosylamino)uracil <=> 5-Amino-6-(5'-phospho-D-ribitylamino)uracil. 5-Amino-6-(5'-phospho-D-ribitylamino)uracil + NADP+ <=> 5-Amino-6-(5'-phosphoribosylamino)uracil + NADPH + H+ (R03458, EC 1.1.1.193). Catalysed by diaminohydroxyphosphoribosylaminopyrimidine deaminase / 5-amino-6-(5-phosphoribosylamino)uracil reductase: AEM38_07335.
Step 4: 5-Amino-6-(5'-phospho-D-ribitylamino)uracil <=> 5-Amino-6-(1-D-ribitylamino)uracil. Reaction R07280. No gene is listed for this step.
Step 5: New starting compound: D-Ribulose 5-phosphate <=> L-3,4-Dihydroxybutan-2-one 4-phosphate. D-Ribulose 5-phosphate <=> L-3,4-Dihydroxybutan-2-one 4-phosphate + Formate (R07281, EC 4.1.99.12). Catalysed by 3,4-dihydroxy 2-butanone 4-phosphate synthase / GTP cyclohydrolase II: AEM38_06995.
Step 6: 5-Amino-6-(1-D-ribitylamino)uracil + L-3,4-Dihydroxybutan-2-one 4-phosphate <=> 6,7-Dimethyl-8-(D-ribityl)lumazine. 5-Amino-6-(1-D-ribitylamino)uracil + L-3,4-Dihydroxybutan-2-one 4-phosphate <=> 6,7-Dimethyl-8-(D-ribityl)lumazine + 2 H2O + Orthophosphate (R04457, EC 2.5.1.78). Catalysed by 6,7-dimethyl-8-ribityllumazine synthase: AEM38_07325.
Step 7: 6,7-Dimethyl-8-(D-ribityl)lumazine <=> Riboflavin. 2 6,7-Dimethyl-8-(D-ribityl)lumazine <=> Riboflavin + 5-Amino-6-(1-D-ribitylamino)uracil (R00066, EC 2.5.1.9). Catalysed by riboflavin synthase: AEM38_07330.
Step 8: Riboflavin <=> FMN. ATP + Riboflavin <=> ADP + FMN (R00549, EC 2.7.1.26). Catalysed by riboflavin kinase / FMN adenylyltransferase: AEM38_00650.
Step 9: FMN <=> FAD. ATP + FMN <=> Diphosphate + FAD (R00161, EC 2.7.7.2). Catalysed by riboflavin kinase / FMN adenylyltransferase: AEM38_00650.

## Histidine biosynthesis, PRPP => histidine (module M00026, partly present)
Step 1: 5-Phospho-alpha-D-ribose 1-diphosphate <=> 1-(5-Phospho-D-ribosyl)-ATP. 1-(5-Phospho-D-ribosyl)-ATP + Diphosphate <=> ATP + 5-Phospho-alpha-D-ribose 1-diphosphate (R01071, EC 2.4.2.17). Catalysed by ATP phosphoribosyltransferase: AEM38_12420; ATP phosphoribosyltransferase regulatory subunit: AEM38_12425.
Step 2: 1-(5-Phospho-D-ribosyl)-ATP <=> Phosphoribosyl-AMP. 1-(5-Phospho-D-ribosyl)-ATP + H2O <=> Phosphoribosyl-AMP + Diphosphate (R04035, EC 3.6.1.31). Catalysed by phosphoribosyl-ATP pyrophosphohydrolase: AEM38_15745.
Step 3: Phosphoribosyl-AMP <=> 5-(5-Phospho-D-ribosylaminoformimino)-1-(5-phosphoribosyl)-imidazole-4-carboxamide. Phosphoribosyl-AMP + H2O <=> 5-(5-Phospho-D-ribosylaminoformimino)-1-(5-phosphoribosyl)-imidazole-4-carboxamide (R04037, EC 3.5.4.19). Catalysed by phosphoribosyl-AMP cyclohydrolase: AEM38_01775.
Step 4: 5-(5-Phospho-D-ribosylaminoformimino)-1-(5-phosphoribosyl)-imidazole-4-carboxamide <=> N-(5'-Phospho-D-1'-ribulosylformimino)-5-amino-1-(5''-phospho-D-ribosyl)-4-imidazolecarboxamide (R04640, EC 5.3.1.16). Catalysed by phosphoribosylformimino-5-aminoimidazole carboxamide ribotide isomerase: AEM38_15735.
Step 5: N-(5'-Phospho-D-1'-ribulosylformimino)-5-amino-1-(5''-phospho-D-ribosyl)-4-imidazolecarboxamide <=> D-erythro-1-(Imidazol-4-yl)glycerol 3-phosphate. N-(5'-Phospho-D-1'-ribulosylformimino)-5-amino-1-(5''-phospho-D-ribosyl)-4-imidazolecarboxamide + L-Glutamine <=> D-erythro-1-(Imidazol-4-yl)glycerol 3-phosphate + 1-(5'-Phosphoribosyl)-5-amino-4-imidazolecarboxamide + L-Glutamate (R04558, EC 4.3.2.10). Catalysed by imidazole glycerol-phosphate synthase subunit HisF: AEM38_15740; imidazole glycerol-phosphate synthase subunit HisH: AEM38_15730.
Step 6: D-erythro-1-(Imidazol-4-yl)glycerol 3-phosphate <=> 3-(Imidazol-4-yl)-2-oxopropyl phosphate. D-erythro-1-(Imidazol-4-yl)glycerol 3-phosphate <=> 3-(Imidazol-4-yl)-2-oxopropyl phosphate + H2O (R03457, EC 4.2.1.19). Catalysed by imidazoleglycerol-phosphate dehydratase: AEM38_15725.
Step 7: 3-(Imidazol-4-yl)-2-oxopropyl phosphate <=> L-Histidinol phosphate. Reaction R03243. No gene is listed for this step.
Step 8: L-Histidinol phosphate <=> L-Histidinol. Reaction R03013. No gene is listed for this step.
Step 9: L-Histidinol <=> L-Histidinal. L-Histidinol + NAD+ <=> L-Histidinal + NADH + H+ (R03012, EC 1.1.1.23). Catalysed by histidinol dehydrogenase: AEM38_03270.
Step 10: L-Histidinal <=> L-Histidine. L-Histidinal + H2O + NAD+ <=> L-Histidine + NADH + H+ (R01163, EC 1.1.1.23). Catalysed by histidinol dehydrogenase: AEM38_03270.

## Heme biosynthesis, plants and bacteria, glutamate => heme (module M00121, partly present)
Step 1: L-Glutamate <=> L-Glutamyl-tRNA(Glu). tRNA(Glu) + L-Glutamate + ATP <=> L-Glutamyl-tRNA(Glu) + Diphosphate + AMP (R05578, EC 6.1.1.17). Catalysed by glutamyl-tRNA synthetase: AEM38_05610, AEM38_05885.
Step 2: L-Glutamyl-tRNA(Glu) <=> (S)-4-Amino-5-oxopentanoate. Reaction R04109. No gene is listed for this step.
Step 3: (S)-4-Amino-5-oxopentanoate <=> 5-Aminolevulinate. 5-Aminolevulinate <=> (S)-4-Amino-5-oxopentanoate (R02272, EC 5.4.3.8). Catalysed by glutamate-1-semialdehyde 2,1-aminomutase: AEM38_03140, AEM38_14295.
Step 4: 5-Aminolevulinate <=> Porphobilinogen. 2 5-Aminolevulinate <=> Porphobilinogen + 2 H2O (R00036, EC 4.2.1.24). Catalysed by porphobilinogen synthase: AEM38_07390.
Step 5: Porphobilinogen <=> Hydroxymethylbilane. 4 Porphobilinogen + H2O <=> Hydroxymethylbilane + 4 Ammonia (R00084, EC 2.5.1.61). Catalysed by hydroxymethylbilane synthase: AEM38_12770.
Step 6: Hydroxymethylbilane <=> Uroporphyrinogen III. Reaction R03165. No gene is listed for this step.
Step 7: Uroporphyrinogen III <=> Coproporphyrinogen III. Uroporphyrinogen III <=> Coproporphyrinogen III + 4 CO2 (R03197, EC 4.1.1.37). Catalysed by uroporphyrinogen decarboxylase: AEM38_15130.
Step 8: Coproporphyrinogen III <=> Protoporphyrinogen IX. Coproporphyrinogen III + Oxygen <=> Protoporphyrinogen IX + 2 CO2 + 2 H2O (R03220, EC 1.3.3.3). Catalysed by coproporphyrinogen III oxidase: AEM38_09415.
Step 9: Protoporphyrinogen IX <=> Protoporphyrin. Protoporphyrinogen IX + 3 Acceptor <=> Protoporphyrin + 3 Reduced acceptor (R12605, EC 1.3.99.-). Catalysed by protoporphyrinogen IX oxidase: AEM38_15140.
Step 10: Protoporphyrin <=> Heme. Protoporphyrin + Fe2+ <=> Heme + 2 H+ (R00310, EC 4.98.1.1). Catalysed by protoporphyrin/coproporphyrin ferrochelatase: AEM38_15135.

## Pimeloyl-ACP biosynthesis, BioC-BioH pathway, malonyl-ACP => pimeloyl-ACP (module M00572, partly present)
Step 1: Malonyl-[acyl-carrier protein] <=> Malonyl-[acp] methyl ester. Reaction R09543. No gene is listed for this step.
Step 2: Malonyl-[acp] methyl ester <=> 3-Ketoglutaryl-[acp] methyl ester. Malonyl-[acp] methyl ester + Malonyl-[acyl-carrier protein] <=> 3-Ketoglutaryl-[acp] methyl ester + CO2 + Acyl-carrier protein (R10115, EC 2.3.1.179, 2.3.1.41). Catalysed by 3-oxoacyl-[acyl-carrier-protein] synthase I: AEM38_03335; 3-oxoacyl-[acyl-carrier-protein] synthase II: AEM38_07875.
Step 3: 3-Ketoglutaryl-[acp] methyl ester <=> 3-Hydroxyglutaryl-[acp] methyl ester. 3-Ketoglutaryl-[acp] methyl ester + NADPH + H+ <=> 3-Hydroxyglutaryl-[acp] methyl ester + NADP+ (R10116, EC 1.1.1.100). Catalysed by 3-oxoacyl-[acyl-carrier protein] reductase: AEM38_03555, AEM38_07885.
Step 4: 3-Hydroxyglutaryl-[acp] methyl ester <=> Enoylglutaryl-[acp] methyl ester. 3-Hydroxyglutaryl-[acp] methyl ester <=> Enoylglutaryl-[acp] methyl ester + H2O (R10117, EC 4.2.1.59). Catalysed by 3-hydroxyacyl-[acyl-carrier-protein] dehydratase: AEM38_08840.
Step 5: Enoylglutaryl-[acp] methyl ester <=> Glutaryl-[acp] methyl ester. Enoylglutaryl-[acp] methyl ester + NADPH + H+ <=> Glutaryl-[acp] methyl ester + NADP+ (R10118, EC 1.3.1.10). Catalysed by enoyl-[acyl-carrier protein] reductase I: AEM38_01650.
Step 6: Glutaryl-[acp] methyl ester <=> 3-Ketopimeloyl-[acp] methyl ester. Glutaryl-[acp] methyl ester + Malonyl-[acyl-carrier protein] <=> 3-Ketopimeloyl-[acp] methyl ester + CO2 + Acyl-carrier protein (R10119, EC 2.3.1.179, 2.3.1.41). Catalysed by 3-oxoacyl-[acyl-carrier-protein] synthase I: AEM38_03335; 3-oxoacyl-[acyl-carrier-protein] synthase II: AEM38_07875.
Step 7: 3-Ketopimeloyl-[acp] methyl ester <=> 3-Hydroxypimeloyl-[acp] methyl ester. 3-Ketopimeloyl-[acp] methyl ester + NADPH + H+ <=> 3-Hydroxypimeloyl-[acp] methyl ester + NADP+ (R10120, EC 1.1.1.100). Catalysed by 3-oxoacyl-[acyl-carrier protein] reductase: AEM38_03555, AEM38_07885.
